One subsystem of SK_MEL_2_Zielinski_2017_core (PhysiCelldFBA/dfba_sbml_models), a genome-scale metabolic model of Homo sapiens: 5 reactions and 5 genes.
The model file names no subsystems; reactions are grouped by the subsystem or pathway that their identifiers have in BiGG, VMH, KEGG or MetaCyc, so a group may be only a fragment of its pathway.

1. serine C-palmitoyltransferase, EC 2.3.1.50
   H+ + Palmitoyl-CoA (n-C16:0CoA) + L-Serine => 3-Dehydrosphinganine + CO2 + CoA  (cytosol)
   Genes: SPTLC1 and SPTLC2

2. 3-Dehydrosphinganine reductase, EC 1.1.1.102
   3-Dehydrosphinganine + H+ + NADH => NAD+ + Sphinganine  (cytosol)
   Genes: KDSR

3. dihydrosphingosine N-acyltransferase
   R total Coenzyme A + Sphinganine => CoA + dihydroceramide (homo sapiens) + H+  (cytosol)

4. dihydroceramide desaturase
   dihydroceramide (homo sapiens) + NAD+ => ceramide (homo sapiens) + H+ + NADH  (cytosol)
   Genes: DEGS1 or DEGS1

5. Sphingomyelin synthase (homo sapiens)
   ceramide (homo sapiens) + Phosphatidylcholine (homo sapiens) => diacylglycerol (homo sapiens) + sphingomyelin (homo sapiens)  (cytosol)
   Genes: SGMS1

Subsystem: Sphingolipid metabolism